One subsystem of filtered-Reactions.tbl (DriesClose/Validation-PaRMMoSaHN), a genome-scale metabolic model of an organism or community that the file does not name: 5 reactions and 6 genes.

- H2O + 2 ATP + L-Glutamine + H2CO3 → Phosphate + 2 H+ + 2 ADP + L-Glutamate + Carbamoylphosphate in the cytosol. hydrogen-carbonate:L-glutamine amido-ligase (ADP-forming, carbamate-phosphorylating) (EC 6.3.5.5, 2.7.2.9), encoded by HFBJIN_00190 and HFBJIN_00195.
- Carbamoylphosphate + Ornithine → Phosphate + H+ + Citrulline in the cytosol. Carbamoyl-phosphate:L-ornithine carbamoyltransferase (EC 2.1.3.3), encoded by HFBJIN_12750 or HFBJIN_22990.
- ATP + L-Aspartate + Citrulline → PPi + 2 H+ + AMP + L-Argininosuccinate in the cytosol. L-Citrulline:L-aspartate ligase (AMP-forming) (EC 6.3.4.5), encoded by HFBJIN_22960.
- L-Argininosuccinate ⇌ Fumarate + L-Arginine in the cytosol. 2-(Nomega-L-arginino)succinate arginine-lyase (fumarate-forming) (EC 4.3.2.1), encoded by HFBJIN_22965.
- NH3 + 2 ATP + H2CO3 → Phosphate + 2 H+ + 2 ADP + Carbamoylphosphate in the cytosol. rxn07456 (EC 6.3.5.5, 2.7.2.9), encoded by HFBJIN_00190 and HFBJIN_00195.

Subsystem: L-arginine biosynthesis IV (archaebacteria)